Amino sugar and nucleotide sugar metabolism in Butyrivibrio fibrisolvens
Subsystem of 831.0 (lanl/friendlyNets), a genome-scale metabolic model of Butyrivibrio fibrisolvens. It holds 14 reactions and 14 genes.
The model file names no subsystems; reactions are grouped by the subsystem or pathway that their identifiers have in BiGG, VMH, KEGG or MetaCyc, so a group may be only a fragment of its pathway.

- CDP-glucose => CDP-4-dehydro-6-deoxy-D-glucose + H2O in the cytosol. CDPglucose 4,6-hydro-lyase (EC 4.2.1.45), encoded by WP_110072691.1.
- N-Acetyl-D-glucosamine 6-phosphate + H2O <=> Acetate + D-Glucosamine phosphate in the cytosol. N-Acetyl-D-glucosamine-6-phosphate amidohydrolase (EC 3.5.1.25), encoded by WP_110072256.1.
- D-Glucosamine1-phosphate <=> D-Glucosamine phosphate in the cytosol. D-Glucosamine 1-phosphate 1,6-phosphomutase (EC 5.4.2.10), encoded by WP_110072762.1 or WP_022758339.1.
- NADP + UDP-MurNAc <=> UDP-N-acetylglucosamine enolpyruvate + NADPH + H+ in the cytosol. UDP-N-acetylmuramate:NADP+ oxidoreductase (EC 1.1.1.158, 1.3.1.98), encoded by WP_110072332.1.
- Chitobiose + H2O => 2 N-Acetyl-D-glucosamine in the cytosol. chitobiose N-acetylglucosaminohydrolase (EC 3.2.1.52), encoded by WP_110074186.1 or WP_110072947.1.
- N-Acetyl-D-glucosamine <=> N-Acetyl-D-mannosamine in the cytosol. N-acetyl-D-glucosamine 2-epimerase (EC 2.7.1.59, 5.1.3.8), encoded by WP_022755524.1.
- H2O + Phosphoenolpyruvate + N-Acetyl-D-mannosamine => Neu5Ac + Phosphate in the cytosol. phosphoenolpyruvate:N-acetyl-D-mannosamine C-(1-carboxyvinyl)transferase (phosphate-hydrolysing, 2-carboxy-2-oxoethyl-forming) (EC 2.5.1.56, 4.1.3.19), encoded by WP_110074226.1.
- D-Glucosamine1-phosphate + Acetyl-CoA => N-Acetyl-D-glucosamine1-phosphate + CoA + H+ in the cytosol. Acetyl-CoA:D-glucosamine-1-phosphate N-acetyltransferase (EC 2.3.1.157), encoded by WP_022752909.1.
- UTP + N-Acetyl-D-glucosamine1-phosphate => PPi + UDP-N-acetylglucosamine in the cytosol. UTP:N-acetyl-alpha-D-glucosamine-1-phosphate uridylyltransferase (EC 2.7.7.23), encoded by WP_110072307.1 or WP_022752909.1.
- H2O + UDP-N-acetylglucosamine => N-Acetyl-D-mannosamine + UDP in the cytosol. UDP-N-acetyl-D-glucosamine 2-epimerase (EC 3.2.1.183, 5.1.3.14), encoded by WP_110072005.1.
- UDP-N-acetylglucosamine <=> UDP-N-acetyl-D-mannosamine in the cytosol. UDP-N-acetyl-D-glucosamine 2-epimerase (EC 5.1.3.14), encoded by WP_110072005.1.
- UDP-N-acetylglucosamine + Phosphoenolpyruvate => Phosphate + UDP-N-acetylglucosamine enolpyruvate in the cytosol. Phosphoenolpyruvate:UDP-N-acetyl-D-glucosamine 1-carboxyvinyl-transferase (EC 2.5.1.7), encoded by WP_022755372.1.
- H2O + 2 NAD + UDP-N-acetylglucosamine <=> UDP-N-acetyl-D-glucosaminouronate + 2 NADH + 3 H+ in the cytosol. UDP-N-acetyl-D-glucosamine:NAD+ 6-oxidoreductase (EC 1.1.1.136), encoded by WP_110072161.1.
- UDP-N-acetylglucosamine => UDP-N-acetyl-D-galactosamine in the cytosol. UDP-N-acetyl-D-glucosamine 4-epimerase (EC 5.1.3.2, 5.1.3.7), no gene assigned.

Genes: WP_110072691.1, WP_110072005.1, WP_110072256.1, WP_110074226.1, WP_110072332.1, WP_022755372.1, WP_110074186.1, WP_110072947.1, WP_110072161.1, WP_022752909.1, WP_022755524.1, WP_110072762.1, WP_022758339.1, WP_110072307.1